One subsystem of Model Exported from COBRA Toolbox (hongzhonglu/yeast_GEM_multi_omics_analysis), a genome-scale metabolic model of Saccharomyces cerevisiae S288C: 21 reactions and 11 genes.

1. adenosylmethionine decarboxylase
   H+ + S-adenosyl-L-methionine -> carbon dioxide + S-adenosylmethioninamine  (cytoplasm)
   Genes: SPE2

2. spermidine synthase
   putrescine + S-adenosylmethioninamine -> 5'-S-methyl-5'-thioadenosine + H+ + spermidine  (cytoplasm)
   Genes: SPE3

3. deoxyhypusine synthase, cytosolic/mitochondrial
   H2O + spermidine + ubiquinone-6 -> 4-aminobutanal + trimethylenediamine + ubiquinol-6  (cytoplasm)
   Genes: DYS1

4. spermine synthase
   S-adenosylmethioninamine + spermidine -> 5'-S-methyl-5'-thioadenosine + H+ + spermine  (cytoplasm)
   Genes: SPE4

5. poylamine oxidase
   H2O + oxygen + spermine -> 3-aminopropanal + hydrogen peroxide + spermidine  (cytoplasm)
   Genes: FMS1

6. spermidine acetyltransferase
   acetyl-CoA + spermidine -> coenzyme A + H+ + N(1)-acetylspermidine  (cytoplasm)

7. polyamine oxidase
   H2O + N(1)-acetylspermidine + oxygen -> 3-aminopropanal + hydrogen peroxide + N-acetylputrescine  (cytoplasm)
   Genes: FMS1

8. diamine transaminase
   acetyl-CoA + spermine -> coenzyme A + H+ + N(1)-acetylspermine  (cytoplasm)
   Genes: PAA1

9. poylamine oxidase
   H2O + N(1)-acetylspermine + oxygen -> 3-aminopropanal + hydrogen peroxide + N(1)-acetylspermidine  (cytoplasm)
   Genes: FMS1

10. L-erythro-4-hydroxyglutamate:2-oxoglutarate aminotransferase
   2-oxoglutarate + erythro-4-hydroxy-L-glutamic acid -> 4-hydroxy-2-oxoglutarate + L-glutamate  (cytoplasm)
   Genes: AAT2

11. glutamate 5-kinase
   ATP + L-glutamate -> ADP + L-gamma-glutamyl phosphate  (cytoplasm)
   Genes: PRO1

12. glutamate-5-semialdehyde dehydrogenase
   H+ + L-gamma-glutamyl phosphate + NADPH -> L-glutamic 5-semialdehyde + NADP(+) + phosphate  (cytoplasm)
   Genes: PRO2

13. L-glutamate 5-semialdehyde dehydratase
   L-glutamic 5-semialdehyde <-> 1-pyrroline-5-carboxylate + H+ + H2O  (cytoplasm)

14. pyrroline-5-carboxylate reductase
   1-pyrroline-5-carboxylate + 2 H+ + NADPH -> L-proline + NADP(+)  (cytoplasm)
   Genes: PRO3

15. L-erythro-4-hydroxyglutamate:2-oxoglutarate aminotransferase
   2-oxoglutarate + erythro-4-hydroxy-L-glutamic acid -> 4-hydroxy-2-oxoglutarate + L-glutamate  (cytoplasm)
   Genes: AAT2

16. ornithine decarboxylase
   H+ + ornithine -> carbon dioxide + putrescine  (cytoplasm)
   Genes: SPE1

17. L-1-pyrroline-3-hydroxy-5-carboxylate spontaneous conversion to L-4-hydroxyglutamate semialdehyde
   1-pyrroline-3-hydroxy-5-carboxylic acid + H+ + H2O -> L-4-hydroxyglutamic semialdehyde  (cytoplasm)

18. R07420
   N-phosphocreatine -> phosphate + creatinine  (cytoplasm)

19. ATP:L-arginine Nomega-phosphotransferase
   ADP + H+ + N(omega)-phospho-L-arginine <-> ATP + L-arginine  (cytoplasm)

20. L-hydroxyproline reductase (NADP)
   1-pyrroline-3-hydroxy-5-carboxylic acid + 2 H+ + NADPH -> NADP(+) + trans-4-hydroxy-L-proline  (cytoplasm)
   Genes: PRO3

21. trans-4-hydroxy-L-proline dehydrogenase
   NAD + trans-4-hydroxy-L-proline <-> 1-pyrroline-3-hydroxy-5-carboxylic acid + 2 H+ + NADH  (cytoplasm)
   Genes: PRO3
   Note: New rxns from databases curation (PR #304)

Subsystem: Arginine and proline metabolism